Path2Models BMID000000141570: Isoquinoline alkaloid biosynthesis
Organism: Methylobacterium nodulans (strain ORS2060 / LMG 21967)
5 reactions and 7 genes.
The model assigns no subsystems; reactions are grouped by the KEGG pathway of their KEGG reaction, so a group may be only a fragment of its pathway. Arrows are two-way because the pipeline did not curate directions.

- H(+) + L-dopa zwitterion <=> CO(2) + dopamine in the intracellular. 3,4-Dihydroxy-L-phenylalanine carboxy-lyase (EC 4.1.1.25, 4.1.1.28), encoded by Mnod_1238 or MetaCyc_GCZK_1248_MONOMER. KEGG R02080.
- H(+) + L-tyrosine zwitterion <=> CO(2) + tyramine in the intracellular. L-tyrosine carboxy-lyase (tyramine-forming) (EC 4.1.1.25, 4.1.1.28), encoded by Mnod_1238. KEGG R00736.
- H2O + dopamine + dioxygen <=> 3,4-dihydroxyphenylacetaldehyde + NH4(+) + hydrogen peroxide in the intracellular. 4-(2-Aminoethyl)-1,2-benzenediol:oxygen oxidoreductase(deaminating)(flavin-containing) (EC 1.4.3.21, 1.4.3.4, 1.4.3.6, 1.4.9.2), encoded by Mnod_4579. KEGG R04300.
- H(+) + H2O + dioxygen + L-tyrosine zwitterion <=> H(+) + NH4(+) + 3-(4-hydroxyphenyl)pyruvate + hydrogen peroxide in the intracellular. L-Tyrosine:oxygen oxidoreductase (deaminating) (EC 1.4.3.2), encoded by Mnod_0890 or Mnod_1959 or Mnod_5817 or Mnod_8484. KEGG R00729.
- 2-oxoglutarate + L-tyrosine zwitterion <=> 3-(4-hydroxyphenyl)pyruvate + L-glutamate in the intracellular. L-tyrosine:2-oxoglutarate aminotransferase (EC 2.6.1.1, 2.6.1.5, 2.6.1.57, 2.6.1.9), encoded by Mnod_0890 or Mnod_1959 or Mnod_8484 or Mnod_5817. KEGG R00734.